Glycerolipid metabolism in Mycoplasma hyorhinis (strain MCLD)
Subsystem of Path2Models BMID000000142736, a genome-scale metabolic model of Mycoplasma hyorhinis (strain MCLD). It holds 2 reactions and 3 genes.
The model assigns no subsystems; reactions are grouped by the KEGG pathway of their KEGG reaction, so a group may be only a fragment of its pathway. Arrows are two-way because the pipeline did not curate directions.

1. acyl-CoA:1-acyl-sn-glycerol-3-phosphate 2-O-acyltransferase, EC 2.3.1.51
   a 1,2-diacylglycerol-3-phosphate + CoA <=> 1-acyl-sn-glycerol 3-phosphate + acyl-CoA  (intracellular)
   Genes: SRH_03855
   KEGG R02241

2. acyl-CoA:sn-glycerol-3-phosphate 1-O-acyltransferase, EC 2.3.1.15
   CoA + 1-acyl-sn-glycerol 3-phosphate <=> acyl-CoA + sn-glycerol 3-phosphate(2-)  (intracellular)
   Genes: SRH_03375 or SRH_03790
   KEGG R00851

Genes: SRH_03855, SRH_03375, SRH_03790